Lysine biosynthesis in Nonlabens dokdonensis (strain DSM 17205 / KCTC 12402 / DSW-6)
Subsystem of Path2Models BMID000000142104, a genome-scale metabolic model of Nonlabens dokdonensis (strain DSM 17205 / KCTC 12402 / DSW-6). It holds 13 reactions and 12 genes.
The model assigns no subsystems; reactions are grouped by the KEGG pathway of their KEGG reaction, so a group may be only a fragment of its pathway. Arrows are two-way because the pipeline did not curate directions.

1. ATP:L-aspartate 4-phosphotransferase, EC 2.7.2.4
   ATP + L-aspartate(1-) ⇌ 4-phosphonato-L-aspartic acid(2-) + ADP  (intracellular)
   Genes: DDD_1800 or DDD_3258 or DDD_3291

2. L-Aspartate-4-semialdehyde:NADP+ oxidoreductase (phosphorylating), EC 1.2.1.11
   H(+) + 4-phosphonato-L-aspartic acid(2-) + NADPH ⇌ L-aspartate 4-semialdehyde + NADP(+) + phosphate  (intracellular)
   Genes: DDD_1330

3. L-Homoserine:NAD+ oxidoreductase, EC 1.1.1.3
   H(+) + NADH(2-) + L-aspartate 4-semialdehyde ⇌ L-homoserine zwitterion + NAD(+)  (intracellular)
   Genes: DDD_3291

4. L-homoserine:NADP+ oxidoreductase, EC 1.1.1.3
   H(+) + L-aspartate 4-semialdehyde + NADPH ⇌ L-homoserine zwitterion + NADP(+)  (intracellular)
   Genes: DDD_3291

5. 2,3,4,5-Tetrahydrodipicolinate:NADP+ oxidoreductase, EC 1.3.1.26
   H(+) + NADPH + (S)-2,3-dihydrodipicolinate ⇌ (S)-2,3,4,5-tetrahydrodipicolinate(2-) + NADP(+)  (intracellular)
   Genes: DDD_2855

6. 2,3,4,5-Tetrahydrodipicolinate:NAD+ oxidoreductase, EC 1.3.1.26
   H(+) + NADH(2-) + (S)-2,3-dihydrodipicolinate ⇌ (S)-2,3,4,5-tetrahydrodipicolinate(2-) + NAD(+)  (intracellular)
   Genes: DDD_2855

7. Succinyl-CoA:2,3,4,5-tetrahydropyridine-2,6-dicarboxylate N-succinyltransferase, EC 2.3.1.117
   H2O + (S)-2,3,4,5-tetrahydrodipicolinate(2-) + succinyl-CoA(5-) ⇌ CoA + L-2-succinylamino-6-oxoheptanedioate(3-)  (intracellular)
   Genes: DDD_0381

8. L-aspartate-4-semialdehyde hydro-lyase [adding pyruvate and cyclizing; (2S,4S)-4-hydroxy-2,3,4,5-tetrahydrodipicolinate-forming], EC 4.3.3.-, 4.3.3.7
   pyruvate + L-aspartate 4-semialdehyde ⇌ H(+) + H2O + (4S)-4-hydroxy-2,3,4,5-tetrahydro-(2S)-dipicolinate  (intracellular)
   Genes: DDD_3599

9. UDP-N-acetylmuramoyl-L-alanyl-D-glutamyl-meso-2,6-diaminoheptanedioate:D-alanyl-D-alanine ligase(ADP-forming), EC 6.3.2.10, 6.3.2.15
   H(+) + UDP-N-acetylmuramoyl-L-alanyl-D-glutamyl-6-carboxy-L-lysyl-D-alanyl-D-alanine + ADP + phosphate ⇌ UDP-N-acetylmuramoyl-L-alanyl-D-gamma-glutamyl-meso-2,6-diaminoheptanedioate(4-) + ATP + D-alanyl-D-alanine  (intracellular)
   Genes: DDD_2010

10. UDP-N-acetylmuramoyl-L-alanyl-D-glutamate:(L)-meso-2,6-diaminoheptanedioate gamma-ligase (ADP-forming), EC 6.3.2.13
   H(+) + UDP-N-acetylmuramoyl-L-alanyl-D-gamma-glutamyl-meso-2,6-diaminoheptanedioate(4-) + ADP + phosphate ⇌ ATP + meso-2,6-diaminopimelic acid dizwitterion + UDP-N-acetylmuramoyl-L-alanyl-D-glutamate(4-)  (intracellular)
   Genes: DDD_0802

11. LL-2,6-Diaminoheptanedioate 2-epimerase, EC 5.1.1.7
   (2S,6S)-2,6-diaminopimelic acid dizwitterion ⇌ meso-2,6-diaminopimelic acid dizwitterion  (intracellular)
   Genes: DDD_2580

12. meso-2,6-diaminoheptanedioate carboxy-lyase (L-lysine-forming), EC 4.1.1.20
   H(+) + meso-2,6-diaminopimelic acid dizwitterion ⇌ CO(2) + L-lysinium(1+)  (intracellular)
   Genes: DDD_2865

13. 2-Hydroxybutane-1,2,4-tricarboxylate hydro-lyase, EC 4.2.1.114, 4.2.1.36, 4.2.1.79
   H2O + but-1-ene-1,2,4-tricarboxylate ⇌ (2R)-homocitrate  (intracellular)
   Genes: DDD_2383